SRR9222407.asm1 (Gibbons-Lab/2021_microbiome_course_data): Selenoamino acid metabolism
Organism: an organism or community that the file does not name
6 reactions and 7 genes.
The model file names no subsystems; reactions are grouped by the subsystem or pathway that their identifiers have in BiGG, VMH, KEGG or MetaCyc, so a group may be only a fragment of its pathway.

1. Se-Adenosylselenohomocysteine hydrolase, EC 3.3.1.1
   H2O + Se-Adenosylselenohomocysteine -> Adenosine + Selenohomocysteine  (cytosol)
   Genes: k141_822_4

2. Se-Adenosylselenohomocysteine hydrolase, EC 3.3.1.1
   H2O + Se-Adenosylselenohomocysteine <-> Adenosine + Selenohomocysteine  (cytosol)
   Genes: k141_822_4

3. Selenate adenylyltransferase, EC 2.7.7.4
   ATP + H+ + Selenate -> Adenylylselenate + Diphosphate  (cytosol)
   Genes: k141_1653_34 or (k141_1161_7 and k141_1653_36)

4. Adenylyl-selenate kinase, EC 2.7.1.25
   Adenylylselenate + ATP -> 3'-Phosphoadenylylselenate + ADP + H+  (cytosol)
   Genes: k141_1653_34 or (k141_1161_7 and k141_1653_36)

5. O3-Acetyl-L-serine acetate-lyase (adding hydrogen sulfide), cytosol, EC 2.5.1.47
   O-Acetyl-L-serine + Selenide -> Acetate + Selenocysteine  (cytosol)
   Genes: k141_2058_3

6. Selenocysteine lyase (nadph)
   NADPH + Selenocysteine -> L-Alanine + NADP+ + Selenide  (cytosol)
   Genes: k141_2089_1 or k141_789_1